Glutamate metabolism (aminosugars metabolism) in Saccharomyces cerevisiae
Subsystem of Lahtvee2016 - Automatically generated model for S. cerevisiae - temp33_2 (BioModels MODEL1511100023), a genome-scale metabolic model of Saccharomyces cerevisiae. It holds 12 reactions.

1. Hypothetical enzyme
   NAD(+) + (S)-1-pyrroline-5-carboxylate + 2 H2O -> NADH + L-glutamate  (mitochondria)

2. Delta-1-pyrroline-5-carboxylate dehydrogenase, mitochondrial, EC 1.5.1.12
   NADP(+) + L-glutamate 5-semialdehyde + H2O -> NADPH + L-glutamate  (mitochondria)

3. Glutamate decarboxylase, EC 4.1.1.15
   L-glutamate -> gamma-aminobutyrate + CO2  (cytosol)

4. 4-aminobutyrate aminotransferase, EC 2.6.1.19
   gamma-aminobutyrate + 2-oxoglutarate -> succinate semialdehyde + L-glutamate  (cytosol)

5. NAD-specific glutamate dehydrogenase, EC 1.4.1.2
   NAD(+) + L-glutamate + H2O -> NADH + 2-oxoglutarate + NH3  (cytosol)

6. NADP-specific glutamate dehydrogenase 1, EC 1.4.1.4
   NADPH + 2-oxoglutarate + NH3 -> NADP(+) + L-glutamate + H2O  (cytosol)

7. Glutamine synthetase, EC 6.3.1.2
   ATP + L-glutamate + NH3 -> ADP + L-glutamine + phosphate  (cytosol)

8. Glucosamine--fructose-6-phosphate aminotransferase [isomerizing], EC 2.6.1.16
   L-glutamine + beta-D-fructofuranose 6-phosphate -> L-glutamate + D-glucosamine 6-phosphate  (cytosol)

9. Glucosamine-6-phosphate deaminase, EC 5.3.1.10
   D-glucosamine 6-phosphate + H2O -> beta-D-fructofuranose 6-phosphate + NH3  (cytosol)

10. Glutamate synthase [NADH], EC 1.4.1.14
   NADH + L-glutamine + 2-oxoglutarate -> NAD(+) + 2 L-glutamate  (cytosol)

11. Glutaminase A, EC 3.5.1.2
   L-glutamine + H2O -> L-glutamate + NH3  (cytosol)

12. Succinate-semialdehyde dehydrogenase [NADP+], EC 1.2.1.16
   NADP(+) + succinate semialdehyde + H2O -> NADPH + succinate  (cytosol)